SRR9275163.asm1 (Gibbons-Lab/2021_microbiome_course_data): Murein Biosynthesis
Organism: an organism or community that the file does not name
5 reactions and 4 genes.
The model file names no subsystems; reactions are grouped by the subsystem or pathway that their identifiers have in BiGG, VMH, KEGG or MetaCyc, so a group may be only a fragment of its pathway.

reaction | equation | compartment | EC | gene rule | PMID
MDDCP5pp: Murein D,D-carboxypeptidase (murein5p3p) (periplasm) | H2O + Two linked disacharide pentapeptide and tripeptide murein units (uncrosslinked, middle of chain) → D-Alanine + Two linked disacharide tetrapeptide and tripeptide murein units (uncrosslinked, middle of chain) | periplasm | 3.4.16.4 | - | -
MPTG: Murein polymerizing transglycosylase | 2 Undecaprenyl-diphospho-N-acetylmuramoyl-(N-acetylglucosamine)-L-ala-D-glu-meso-2,6-diaminopimeloyl-D-ala-D-ala [cytosol] → 2 H+ [cytosol] + Two linked disacharide pentapeptide murein units (uncrosslinked, middle of chain) [periplasm] + 2 Undecaprenyl diphosphate [cytosol] | several | - | k141_13_13 or k141_32_27 or k141_32_32 or (k141_13_13 and k141_32_32) | -
MCTP1App: Murein crosslinking transpeptidase 1A:(A2pm->D-ala) (periplasm) | Two linked disacharide pentapeptide murein units (uncrosslinked, middle of chain) → D-Alanine + Two disacharide linked murein units, pentapeptide crosslinked tetrapeptide (A2pm->D-ala) (middle of chain) | periplasm | - | k141_13_13 or k141_1_22 or k141_32_27 or (k141_1_22 and k141_32_27) | -
MLDCP1App: Murein L,D-carboxypeptidase (murein5px4p) (periplasm) | H2O + Two disacharide linked murein units, pentapeptide crosslinked tetrapeptide (A2pm->D-ala) (middle of chain) → D-Alanyl-D-alanine + Two disacharide linked murein units, tripeptide crosslinked tetrapeptide (A2pm->D-ala) (middle of chain) | periplasm | 3.4.17.13 | - | -
MCTP1Bpp: Murein crosslinking transpeptidase 1B:(A2pm->A2pm) (periplasm) | Two linked disacharide pentapeptide murein units (uncrosslinked, middle of chain) → D-Alanyl-D-alanine + Two disacharide linked murein units, pentapeptide corsslinked tripeptide (A2pm->A2pm) (middle of chain) | periplasm | - | k141_13_13 | -